Oxidative phosphorylation - Escherichia coli K-12 MDS42
KEGG pathway ecok00190
Organism: Escherichia coli K-12 MDS42 (Prokaryotes > Bacteria > Enterobacteria > Escherichia)
Derived from the reference map by orthology, which does not show that the pathway is active here.
Class: Metabolism > Energy metabolism

Reactions
* Succinate + Quinone => Fumarate + Hydroquinone. Quinone + Succinate <=> Hydroquinone + Fumarate (R02164, EC 1.3.5.1). Catalysed by succinate dehydrogenase flavoprotein subunit: sdhA (ECMDS42_0573); succinate dehydrogenase iron-sulfur subunit: sdhB (ECMDS42_0574); succinate dehydrogenase cytochrome b subunit: sdhC (ECMDS42_0571); succinate dehydrogenase membrane anchor subunit: sdhD (ECMDS42_0572); succinate dehydrogenase flavoprotein subunit: frdA (ECMDS42_3596); succinate dehydrogenase iron-sulfur subunit: frdB (ECMDS42_3595); succinate dehydrogenase subunit C: frdC (ECMDS42_3594); succinate dehydrogenase subunit D: frdD (ECMDS42_3593).
* Ubiquinone + NADH + H+ => Ubiquinol + NAD+. Ubiquinone + NADH + H+ + 4 H+ <=> Ubiquinol + NAD+ + 4 H+ (R11945, EC 7.1.1.2). Catalysed by NADH-quinone oxidoreductase subunit A: nuoA (ECMDS42_1859); NADH-quinone oxidoreductase subunit B: nuoB (ECMDS42_1858); NADH-quinone oxidoreductase subunit E: nuoE (ECMDS42_1856); NADH-quinone oxidoreductase subunit F: nuoF (ECMDS42_1855); NADH-quinone oxidoreductase subunit G: nuoG (ECMDS42_1854); NADH-quinone oxidoreductase subunit H: nuoH (ECMDS42_1853); NADH-quinone oxidoreductase subunit I: nuoI (ECMDS42_1852); NADH-quinone oxidoreductase subunit J: nuoJ (ECMDS42_1851); NADH-quinone oxidoreductase subunit K: nuoK (ECMDS42_1850); NADH-quinone oxidoreductase subunit L: nuoL (ECMDS42_1849); NADH-quinone oxidoreductase subunit M: nuoM (ECMDS42_1848); NADH-quinone oxidoreductase subunit N: nuoN (ECMDS42_1847); NADH-quinone oxidoreductase subunit C/D: nuoC (ECMDS42_1857).

Other genes on the map
* ndh (ECMDS42_0930): respiratory NADH dehydrogenase 2/cupric reductase [K03885; EC 1.6.5.9]
* cyoE (ECMDS42_0327): protoheme IX farnesyltransferase [K02257; EC 2.5.1.141]
* cyoD (ECMDS42_0328): cytochrome o ubiquinol oxidase subunit IV [K02300]
* cyoC (ECMDS42_0329): cytochrome o ubiquinol oxidase subunit III [K02299]
* cyoB (ECMDS42_0330): cytochrome o ubiquinol oxidase subunit I [K02298; EC 7.1.1.3]
* cyoA (ECMDS42_0331): cytochrome o ubiquinol oxidase subunit II [K02297; EC 7.1.1.3]
* cydA (ECMDS42_0582): cytochrome d terminal oxidase, subunit I [K00425; EC 7.1.1.7]
* appC (ECMDS42_0830): cytochrome bd-II oxidase, subunit I [K00425; EC 7.1.1.7]
* cydB (ECMDS42_0583): cytochrome d terminal oxidase, subunit II [K00426; EC 7.1.1.7]
* appB (ECMDS42_0831): cytochrome bd-II oxidase, subunit II [K00426; EC 7.1.1.7]
* ybgT (ECMDS42_0584): conserved protein [K00424; EC 7.1.1.7]
* atpA (ECMDS42_3171): F1 sector of membrane-bound ATP synthase, alpha subunit [K02111; EC 7.1.2.2, 7.2.2.1]
* atpD (ECMDS42_3169): F1 sector of membrane-bound ATP synthase, beta subunit [K02112; EC 7.1.2.2, 7.2.2.1]
* atpG (ECMDS42_3170): F1 sector of membrane-bound ATP synthase, gamma subunit [K02115]
* atpH (ECMDS42_3172): F1 sector of membrane-bound ATP synthase, delta subunit [K02113]
* atpC (ECMDS42_3168): F1 sector of membrane-bound ATP synthase, epsilon subunit [K02114]
* atpB (ECMDS42_3175): F0 sector of membrane-bound ATP synthase, subunit a [K02108]
* atpF (ECMDS42_3173): F0 sector of membrane-bound ATP synthase, subunit b [K02109]
* atpE (ECMDS42_3174): F0 sector of membrane-bound ATP synthase, subunit c [K02110]
* ppa (ECMDS42_3668): inorganic pyrophosphatase [K01507; EC 3.6.1.1]
* ppk (ECMDS42_2044): polyphosphate kinase, component of RNA degradosome [K00937; EC 2.7.4.1]

Compounds on the reference map, across all species
H2O; ATP; NAD+; NADH; Oxygen; ADP; Orthophosphate; Diphosphate; Succinate; H+; Fumarate; Triphosphate

Modules complete in this genome
* Fumarate reductase, prokaryotes (M00150)
* Cytochrome bd ubiquinol oxidase (M00153)
* NADH:quinone oxidoreductase, prokaryotes (M00144)
* Succinate dehydrogenase, prokaryotes (M00149)
* Cytochrome o ubiquinol oxidase (M00417)
* F-type ATPase, prokaryotes and chloroplasts (M00157)
